KBase model GCF_000767055.1: Vitamin B6 metabolism
Organism: Corynebacterium doosanense CAU 212 = DSM 45436
9 reactions and 6 genes.
The model file names no subsystems; reactions are grouped by the subsystem or pathway that their identifiers have in BiGG, VMH, KEGG or MetaCyc, so a group may be only a fragment of its pathway.

1. D-erythrose 4-phosphate:NAD+ oxidoreductase (rxn01331_c0), EC 1.2.1.72
   H2O + NAD + D-Erythrose4-phosphate => NADH + 2 H+ + 4-Phosphoerythronate  (cytosol)
   Genes: CDOO_RS07435

2. ATP:pyridoxal 5'-phosphotransferase (rxn00124_c0), EC 2.7.1.35
   ATP + Pyridoxal <=> ADP + Pyridoxal phosphate + H+  (cytosol)
   Genes: CDOO_RS09915

3. O-Phospho-4-hydroxy-L-threonine phospho-lyase (adding water) (rxn03446_c0), EC 4.2.3.1
   H2O + 4-(Phosphonooxy)-threonine => Phosphate + 4-Hydroxy-L-threonine  (cytosol)
   Genes: CDOO_RS09545

4. ATP:pyridoxine 5'-phosphotransferase (rxn01396_c0), EC 2.7.1.-, 2.7.1.35
   ATP + Pyridoxol <=> ADP + H+ + Pyridoxine phosphate  (cytosol)
   Genes: CDOO_RS09915

5. Pyridoxine 5-phosphate:oxygen oxidoreductase (deaminating) (rxn00209_c0), EC 1.4.3.5
   O2 + Pyridoxine phosphate => Pyridoxal phosphate + H2O2  (cytosol)
   Genes: CDOO_RS05065

6. ATP:pyridoxal 5'-phosphotransferase (rxn01807_c0), EC 2.7.1.35
   ATP + PM <=> ADP + H+ + Pyridoxamine phosphate  (cytosol)
   Genes: CDOO_RS09915

7. Pyridoxamine-5'-phosphate:oxygen oxidoreductase (deaminating) (rxn00208_c0), EC 1.4.3.5
   H2O + O2 + Pyridoxamine phosphate => NH3 + Pyridoxal phosphate + H2O2  (cytosol)
   Genes: CDOO_RS05065

8. Pyridoxal 5-phosphate synthase (rxn05144_c0)
   L-Glutamine + Glyceraldehyde3-phosphate + D-Ribulose5-phosphate => 3 H2O + Phosphate + Pyridoxal phosphate + L-Glutamate + H+  (cytosol)
   Genes: CDOO_RS10410

9. O-Phospho-4-hydroxy-L-threonine:2-oxoglutarate aminotransferase (rxn03445_c0), EC 2.6.1.52
   2-Oxoglutarate + 4-(Phosphonooxy)-threonine <=> L-Glutamate + 2-Oxo-3-hydroxy-4-phosphobutanoate  (cytosol)
   Genes: CDOO_RS03935

Genes: CDOO_RS07435, CDOO_RS05065, CDOO_RS09915, CDOO_RS09545, CDOO_RS10410, CDOO_RS03935